One subsystem of EMBL GEMs Rubeoparvulum massiliense mt6, a genome-scale metabolic model of Rubeoparvulum massiliense mt6: 21 reactions and 21 genes.
The model file names no subsystems; reactions are grouped by the subsystem or pathway that their identifiers have in BiGG, VMH, KEGG or MetaCyc, so a group may be only a fragment of its pathway.

1. Adenylosuccinate synthase, EC 6.3.4.4
   L-Aspartate + GTP + IMP => N6-(1,2-Dicarboxyethyl)-AMP + GDP + 2 H+ + Phosphate  (cytosol)
   Genes: WP_048601607.1

2. Adenylsuccinate lyase, EC 4.3.2.2
   N6-(1,2-Dicarboxyethyl)-AMP <=> AMP + Fumarate  (cytosol)
   Genes: WP_048600860.1

3. Adenylosuccinate lyase, EC 4.3.2.2
   (S)-2-[5-Amino-1-(5-phospho-D-ribosyl)imidazole-4-carboxamido]succinate <=> 5-Amino-1-(5-Phospho-D-ribosyl)imidazole-4-carboxamide + Fumarate  (cytosol)
   Genes: WP_048600860.1

4. Phosphoribosylaminoimidazolecarboxamide formyltransferase, EC 2.1.2.3
   10-Formyltetrahydrofolate + 5-Amino-1-(5-Phospho-D-ribosyl)imidazole-4-carboxamide <=> 5-Formamido-1-(5-phospho-D-ribosyl)imidazole-4-carboxamide + 5,6,7,8-Tetrahydrofolate  (cytosol)
   Genes: WP_048600855.1

5. Phosphoribosylglycinamide formyltransferase, EC 2.1.2.2
   10-Formyltetrahydrofolate + N1-(5-Phospho-D-ribosyl)glycinamide <=> N2-Formyl-N1-(5-phospho-D-ribosyl)glycinamide + H+ + 5,6,7,8-Tetrahydrofolate  (cytosol)
   Genes: WP_048600856.1

6. Phosphoribosylformylglycinamidine synthase, EC 6.3.5.3
   ATP + N2-Formyl-N1-(5-phospho-D-ribosyl)glycinamide + L-Glutamine + H2O => ADP + 2-(Formamido)-N1-(5-phospho-D-ribosyl)acetamidine + L-Glutamate + H+ + Phosphate  (cytosol)

7. Phosphoribosylaminoimidazole synthase, EC 6.3.3.1
   ATP + 2-(Formamido)-N1-(5-phospho-D-ribosyl)acetamidine => ADP + 5-amino-1-(5-phospho-D-ribosyl)imidazole + 2 H+ + Phosphate  (cytosol)
   Genes: WP_048600857.1

8. Phosphoribosylaminoimidazole carboxylase, EC 6.3.4.18
   5-amino-1-(5-phospho-D-ribosyl)imidazole + ATP + Bicarbonate => 5-phosphoribosyl-5-carboxyaminoimidazole + ADP + H+ + Phosphate  (cytosol)
   Genes: WP_048601648.1

9. Phosphoribosylaminoimidazole carboxylase (mutase rxn), EC 5.4.99.18
   5-amino-1-(5-phospho-D-ribosyl)imidazole-4-carboxylate <=> 5-phosphoribosyl-5-carboxyaminoimidazole  (cytosol)
   Genes: WP_048601648.1

10. Aspartate carbamoyltransferase, EC 2.1.3.2
   L-Aspartate + Carbamoyl phosphate => N-Carbamoyl-L-aspartate + H+ + Phosphate  (cytosol)
   Genes: WP_048602563.1

11. Dihydroorotase, EC 3.5.2.3
   (S)-Dihydroorotate + H2O <=> N-Carbamoyl-L-aspartate + H+  (cytosol)
   Genes: WP_048602562.1

12. CTP synthase (glutamine), EC 6.3.4.2
   ATP + L-Glutamine + H2O + UTP => ADP + CTP + L-Glutamate + 2 H+ + Phosphate  (cytosol)
   Genes: WP_048601528.1

13. Dihydoorotic acid dehydrogenase  irreversible, EC 1.3.99.11
   (S)-Dihydroorotate + O2 => Hydrogen peroxide + Orotate  (cytosol)
   Genes: WP_076850192.1 and WP_082147162.1

14. Orotate phosphoribosyltransferase, EC 2.4.2.10
   Orotidine 5'-phosphate + Diphosphate <=> Orotate + 5-Phospho-alpha-D-ribose 1-diphosphate  (cytosol)
   Genes: WP_048602559.1

15. Glutamine phosphoribosyldiphosphate amidotransferase, EC 2.4.2.14
   L-Glutamine + H2O + 5-Phospho-alpha-D-ribose 1-diphosphate => L-Glutamate + Diphosphate + 5-Phospho-beta-D-ribosylamine  (cytosol)
   Genes: WP_048600858.1

16. Phosphoribosylglycinamide synthase, EC 6.3.4.13
   ATP + Glycine + 5-Phospho-beta-D-ribosylamine <=> ADP + N1-(5-Phospho-D-ribosyl)glycinamide + H+ + Phosphate  (cytosol)
   Genes: WP_048601181.1

17. IMP dehydrogenase, EC 1.1.1.205
   H2O + IMP + Nicotinamide adenine dinucleotide => H+ + Nicotinamide adenine dinucleotide - reduced + Xanthosine 5'-phosphate  (cytosol)
   Genes: WP_048600232.1 or WP_048601850.1 or WP_076850124.1

18. GMP synthase, EC 6.3.5.2
   ATP + L-Glutamine + H2O + Xanthosine 5'-phosphate => AMP + L-Glutamate + GMP + 2 H+ + Diphosphate  (cytosol)
   Genes: WP_048600876.1

19. Guanylate kinase  GMPdATP, EC 2.7.4.8
   DATP + GMP <=> DADP + GDP  (cytosol)
   Genes: WP_048602557.1

20. Orotidine-5'-phosphate decarboxylase, EC 4.1.1.23
   H+ + Orotidine 5'-phosphate => CO2 + UMP  (cytosol)
   Genes: WP_048602560.1

21. Phosphoribosylaminoimidazolesuccinocarboxamide synthase, EC 6.3.2.6
   5-amino-1-(5-phospho-D-ribosyl)imidazole-4-carboxylate + L-Aspartate + ATP => (S)-2-[5-Amino-1-(5-phospho-D-ribosyl)imidazole-4-carboxamido]succinate + ADP + H+ + Phosphate  (cytosol)
   Genes: WP_048601580.1

Subsystem: Purine and Pyrimidine Biosynthesis